5-hydroxybenzimidazolyl adenosylcobamide biosynthesis from adenosylcobinamide-GDP in an organism or community that the file does not name
Subsystem of ec042 (PaulineGHG/aucomana), a genome-scale metabolic model of an organism or community that the file does not name. It holds 3 reactions and 5 genes.

1. Nicotinate-nucleotide--dimethylbenzimidazole phosphoribosyltransferase
   β-nicotinate D-ribonucleotide + 5-hydroxybenzimidazole → H+ + 5-hydroxybenzimidazole ribotide phosphate + nicotinate  (cytosol)
   Genes: (EC042_1191) or (EC042_2229) or (EC042_1190)

2. cobalamin synthase
   adenosylcobinamide-GDP + 5-hydroxybenzimidazole ribotide phosphate → Coα-[α-(5-hydroxybenzimidazolyl)]-Coβ-adenosylcobamide 5'-phosphate + GMP + H+  (cytosol)
   Genes: EC042_2230

3. alpha-ribazole phosphatase
   Coα-[α-(5-hydroxybenzimidazolyl)]-Coβ-adenosylcobamide 5'-phosphate + H2O → Coα-[α-(5-hydroxybenzimidazolyl)]-Coβ-adenosylcobamide + phosphate  (cytosol)
   Genes: EC042_0673